One subsystem of AGORA2 Salmonella enterica subsp enterica serovar Saintpaul str SARA23, a genome-scale metabolic model of Salmonella enterica subsp enterica serovar Saintpaul str SARA23, version 2.01: 3 reactions and 3 genes.

reaction | equation | compartment | EC | gene rule | PMID
2-Isopentenyl-diphosphate:ATP delta2-isopentenyltransferase | ATP + Dimethylallyl diphosphate + H+ <-> Isopentenyladenosine-5-triphosphate + Diphosphate | cytosol | - | SESPA_RS23855 or WP_000764711.1 | -
O-Acetyl-L-serine acetate-lyase (adding N6-substituted adenine) | O-Acetyl-L-serine + trans-Zeatin <-> Acetate + H+ + Lupinate | cytosol | - | WP_001109233.1 | -
2-Isopentenyl-diphosphate:ADP delta2-isopentenyltransferase | ADP + Dimethylallyl diphosphate + H+ <-> Isopnetenyladenosine-5-diphosphate + Diphosphate | cytosol | - | SESPA_RS23855 or WP_000764711.1 | -

Genes: SESPA_RS23855, WP_000764711.1, WP_001109233.1

Subsystem: Zeatin biosynthesis